One subsystem of B_crossotus (behzadk/ParaGEM), a genome-scale metabolic model of an organism or community that the file does not name: 3 reactions and 2 genes.
The model file names no subsystems; reactions are grouped by the subsystem or pathway that their identifiers have in BiGG, VMH, KEGG or MetaCyc, so a group may be only a fragment of its pathway.

reaction | equation | compartment | EC | gene rule | PMID
Butyrate kinase | ATP + Butyrate (n-C4:0) → ADP + Butanoyl phosphate | cytosol | 2.7.2.7 | EFF69725_1 | -
Phosphate butyryltransferase | Butanoyl-CoA + Phosphate ⇌ Coenzyme A + Butanoyl phosphate | cytosol | 2.3.1.19 | EFF69724_1 | -
HCO3 equilibration reaction | CO2 + H2O ⇌ H+ + Bicarbonate | cytosol | 4.2.1.1 | none (spontaneous) | -

Subsystem: Butanoate metabolism